One subsystem of The Consensus Genome-Scale Metabolic Model of Yeast (vttresearch/Comp2GPR), a genome-scale metabolic model of Saccharomyces cerevisiae S288C: 5 reactions and 6 genes.

- lignoceric acid [endoplasmic reticulum membrane] ⇌ lignoceric acid [endoplasmic reticulum]. lignoceric acid transport, ER membrane-ER, encoded by (KAR2 [YJL034W] and LHS1 [YKL073W]) or PMR1 [YGL167C] or YBT1 [YLL048C] or SPF1 [YEL031W] or CDC48 [YDL126C].
- cerotic acid [endoplasmic reticulum membrane] ⇌ cerotic acid [endoplasmic reticulum]. cerotic acid transport, ER membrane-ER, encoded by (KAR2 [YJL034W] and LHS1 [YKL073W]) or PMR1 [YGL167C] or YBT1 [YLL048C] or SPF1 [YEL031W] or CDC48 [YDL126C].
- ergosterol [endoplasmic reticulum] ⇌ ergosterol [endoplasmic reticulum membrane]. ergosterol transport, ER-ER membrane, encoded by (KAR2 [YJL034W] and LHS1 [YKL073W]) or PMR1 [YGL167C] or YBT1 [YLL048C] or SPF1 [YEL031W] or CDC48 [YDL126C].
- phosphate [endoplasmic reticulum] → phosphate [endoplasmic reticulum membrane]. phosphate transport, ER-ER membrane, encoded by (KAR2 [YJL034W] and LHS1 [YKL073W]) or PMR1 [YGL167C] or YBT1 [YLL048C] or SPF1 [YEL031W] or CDC48 [YDL126C].
- cholesterol [endoplasmic reticulum] ⇌ cholesterol [endoplasmic reticulum membrane]. Probable ATP-dependent permease, encoded by (KAR2 [YJL034W] and LHS1 [YKL073W]) or PMR1 [YGL167C] or YBT1 [YLL048C] or SPF1 [YEL031W] or CDC48 [YDL126C]. added after new annotation (PR #142)

Subsystem: Transport [erm, er]